AGORA 1.03 Agrobacterium tumefaciens F2: Pyrimidine catabolism
Organism: Agrobacterium tumefaciens F2
17 reactions and 16 genes.

1. Cytosine Deaminase (CSND), EC 3.5.4.1
   cytosine + H2O + H+ => Ammonium + uracil  (cytosol)
   Genes: g.23531.CDS.4871

2. dCTP aminohydrolase (dUMP-forming) (DCTPAH)
   dCTP + 2 H2O => dUMP + Ammonium + Diphosphate  (cytosol)
   Genes: g.23531.CDS.85

3. 5-Nucleotidase (dUMP) (NTD1), EC 3.1.3.5, 3.1.3.89
   dUMP + H2O => Deoxyuridine + phosphate  (cytosol)
   Genes: g.23531.CDS.3794 or g.23531.CDS.2435

4. Dihydropyrimidinase (5, 6-Dihydrouracil) (DHPM1), EC 3.5.2.2
   5,6-dihydrouracil + H2O => N-carbamoyl-beta-alaninate + H+  (cytosol)
   Genes: g.23531.CDS.268 or (g.23531.CDS.2814 or g.23531.CDS.3995 or g.23531.CDS.4276)

5. B-Ureidopropionase (UPPN), EC 3.5.1.6
   N-carbamoyl-beta-alaninate + H2O + 2 H+ => beta-alanine + CO2 + Ammonium  (cytosol)
   Genes: g.23531.CDS.660

6. Dihydropyrimidinase (Dihydrothymine) (DHPM2), EC 3.5.2.2
   5,6-dihydrothymine + H2O => 3-Ureidoisobutyrate + H+  (cytosol)
   Genes: g.23531.CDS.268 or (g.23531.CDS.2814 or g.23531.CDS.3995 or g.23531.CDS.4276)

7. Beta-Ureidopropionase (D-3-Amino-Isobutanoate Forming) (BUP2)
   3-Ureidoisobutyrate + H2O + 2 H+ => D-3-Amino-isobutanoate + CO2 + Ammonium  (cytosol)
   Genes: g.23531.CDS.660

8. DUTP Diphosphatase (DUTPDP), EC 3.6.1.-, 3.6.1.23, 3.6.1.9
   dUTP + H2O => dUMP + H+ + Diphosphate  (cytosol)
   Genes: g.23531.CDS.1398 or (g.23531.CDS.381 or g.23531.CDS.2260)

9. 5-Methylcytosine aminohydrolase (MCSNAH1r)
   5-Methylcytosine + H2O + H+ => Ammonium + Thymine  (cytosol)
   Genes: g.23531.CDS.4871

10. Thymidine Phosphorylase (TMDPP), EC 2.4.2.2, 2.4.2.4
   phosphate + Thymidine <=> 2-Deoxy-D-ribose 1-phosphate + Thymine  (cytosol)
   Genes: g.23531.CDS.931

11. 5-Nucleotidase (dCMP) (NTD3), EC 3.1.3.5, 3.1.3.89
   dCMP + H2O => Deoxycytidine + phosphate  (cytosol)
   Genes: g.23531.CDS.3794

12. Deoxycytidine Deaminase (DCYTD), EC 3.5.4.5
   Deoxycytidine + H2O + H+ => Deoxyuridine + Ammonium  (cytosol)
   Genes: g.23531.CDS.85 or g.23531.CDS.1614

13. 5-Nucleotidase (CMP) (NTD4), EC 3.1.3.5, 3.1.3.91
   CMP + H2O => Cytidine + phosphate  (cytosol)
   Genes: g.23531.CDS.3794

14. Cytidine Deaminase (CYTD), EC 3.5.4.5
   Cytidine + H2O + H+ => Ammonium + Uridine  (cytosol)
   Genes: g.23531.CDS.85 or g.23531.CDS.1614

15. 5-Nucleotidase (dTMP) (NTD5), EC 3.1.3.35, 3.1.3.5, 3.1.3.89
   dTMP + H2O => phosphate + Thymidine  (cytosol)
   Genes: g.23531.CDS.3794

16. P1,P4-Bis(5-nucleosyl)-tetraphosphate nucleotidohydrolase (UP4GH)
   H2O + P1,P4-Bis(5-uridyl) tetraphosphate; UppppU <=> 2 H+ + UMP + UTP  (cytosol)
   Genes: g.23531.CDS.2267 or g.23531.CDS.4407

17. 5-Nucleotidase (UMP) (NTD2), EC 3.1.3.5
   H2O + UMP => phosphate + Uridine  (cytosol)
   Genes: g.23531.CDS.3794